One subsystem of The Consensus Genome-Scale Metabolic Model of Yeast (hongzhonglu/digital_cell_course), a genome-scale metabolic model of Saccharomyces cerevisiae S288C: 78 reactions.

1. laurate transport, ER membrane-lipid particle
   laurate [endoplasmic reticulum membrane] <-> laurate [lipid particle]
   MetaNetX MNXR135773

2. myristate transport, ER membrane-lipid particle
   myristate [endoplasmic reticulum membrane] <-> myristate [lipid particle]
   MetaNetX MNXR128297

3. lignoceric acid transport, ER membrane-lipid particle
   lignoceric acid [endoplasmic reticulum membrane] <-> lignoceric acid [lipid particle]
   MetaNetX MNXR128298

4. cerotic acid transport, ER membrane-lipid particle
   cerotic acid [endoplasmic reticulum membrane] <-> cerotic acid [lipid particle]
   MetaNetX MNXR136128

5. TAG (1-16:0, 2-16:1, 3-16:0) transport, ER membrane-lipid particle
   triglyceride (1-16:0, 2-16:1, 3-16:0) [endoplasmic reticulum membrane] <-> triglyceride (1-16:0, 2-16:1, 3-16:0) [lipid particle]

6. TAG (1-16:0, 2-16:1, 3-16:1) transport, ER membrane-lipid particle
   triglyceride (1-16:0, 2-16:1, 3-16:1) [endoplasmic reticulum membrane] <-> triglyceride (1-16:0, 2-16:1, 3-16:1) [lipid particle]

7. TAG (1-16:0, 2-16:1, 3-18:0) transport, ER membrane-lipid particle
   triglyceride (1-16:0, 2-16:1, 3-18:0) [endoplasmic reticulum membrane] <-> triglyceride (1-16:0, 2-16:1, 3-18:0) [lipid particle]

8. TAG (1-16:0, 2-16:1, 3-18:1) transport, ER membrane-lipid particle
   triglyceride (1-16:0, 2-16:1, 3-18:1) [endoplasmic reticulum membrane] <-> triglyceride (1-16:0, 2-16:1, 3-18:1) [lipid particle]

9. TAG (1-16:1, 2-16:1, 3-16:0) transport, ER membrane-lipid particle
   triglyceride (1-16:1, 2-16:1, 3-16:0) [endoplasmic reticulum membrane] <-> triglyceride (1-16:1, 2-16:1, 3-16:0) [lipid particle]

10. TAG (1-16:1, 2-16:1, 3-16:1) transport, ER membrane-lipid particle
   triglyceride (1-16:1, 2-16:1, 3-16:1) [endoplasmic reticulum membrane] <-> triglyceride (1-16:1, 2-16:1, 3-16:1) [lipid particle]

11. TAG (1-16:1, 2-16:1, 3-18:0) transport, ER membrane-lipid particle
   triglyceride (1-16:1, 2-16:1, 3-18:0) [endoplasmic reticulum membrane] <-> triglyceride (1-16:1, 2-16:1, 3-18:0) [lipid particle]

12. TAG (1-16:1, 2-16:1, 3-18:1) transport, ER membrane-lipid particle
   triglyceride (1-16:1, 2-16:1, 3-18:1) [endoplasmic reticulum membrane] <-> triglyceride (1-16:1, 2-16:1, 3-18:1) [lipid particle]

13. TAG (1-18:0, 2-16:1, 3-16:0) transport, ER membrane-lipid particle
   triglyceride (1-18:0, 2-16:1, 3-16:0) [endoplasmic reticulum membrane] <-> triglyceride (1-18:0, 2-16:1, 3-16:0) [lipid particle]

14. TAG (1-18:0, 2-16:1, 3-16:1) transport, ER membrane-lipid particle
   triglyceride (1-18:0, 2-16:1, 3-16:1) [endoplasmic reticulum membrane] <-> triglyceride (1-18:0, 2-16:1, 3-16:1) [lipid particle]

15. TAG (1-18:0, 2-16:1, 3-18:0) transport, ER membrane-lipid particle
   triglyceride (1-18:0, 2-16:1, 3-18:0) [endoplasmic reticulum membrane] <-> triglyceride (1-18:0, 2-16:1, 3-18:0) [lipid particle]

16. TAG (1-18:0, 2-16:1, 3-18:1) transport, ER membrane-lipid particle
   triglyceride (1-18:0, 2-16:1, 3-18:1) [endoplasmic reticulum membrane] <-> triglyceride (1-18:0, 2-16:1, 3-18:1) [lipid particle]

17. TAG (1-18:1, 2-16:1, 3-16:0) transport, ER membrane-lipid particle
   triglyceride (1-18:1, 2-16:1, 3-16:0) [endoplasmic reticulum membrane] <-> triglyceride (1-18:1, 2-16:1, 3-16:0) [lipid particle]

18. TAG (1-18:1, 2-16:1, 3-16:1) transport, ER membrane-lipid particle
   triglyceride (1-18:1, 2-16:1, 3-16:1) [endoplasmic reticulum membrane] <-> triglyceride (1-18:1, 2-16:1, 3-16:1) [lipid particle]

19. TAG (1-18:1, 2-16:1, 3-18:0) transport, ER membrane-lipid particle
   triglyceride (1-18:1, 2-16:1, 3-18:0) [endoplasmic reticulum membrane] <-> triglyceride (1-18:1, 2-16:1, 3-18:0) [lipid particle]

20. TAG (1-18:1, 2-16:1, 3-18:1) transport, ER membrane-lipid particle
   triglyceride (1-18:1, 2-16:1, 3-18:1) [endoplasmic reticulum membrane] <-> triglyceride (1-18:1, 2-16:1, 3-18:1) [lipid particle]

21. TAG (1-16:0, 2-18:1, 3-16:0) transport, ER membrane-lipid particle
   triglyceride (1-16:0, 2-18:1, 3-16:0) [endoplasmic reticulum membrane] <-> triglyceride (1-16:0, 2-18:1, 3-16:0) [lipid particle]

22. TAG (1-16:0, 2-18:1, 3-16:1) transport, ER membrane-lipid particle
   triglyceride (1-16:0, 2-18:1, 3-16:1) [endoplasmic reticulum membrane] <-> triglyceride (1-16:0, 2-18:1, 3-16:1) [lipid particle]

23. TAG (1-16:0, 2-18:1, 3-18:0) transport, ER membrane-lipid particle
   triglyceride (1-16:0, 2-18:1, 3-18:0) [endoplasmic reticulum membrane] <-> triglyceride (1-16:0, 2-18:1, 3-18:0) [lipid particle]

24. TAG (1-16:0, 2-18:1, 3-18:1) transport, ER membrane-lipid particle
   triglyceride (1-16:0, 2-18:1, 3-18:1) [endoplasmic reticulum membrane] <-> triglyceride (1-16:0, 2-18:1, 3-18:1) [lipid particle]

25. TAG (1-16:1, 2-18:1, 3-16:0) transport, ER membrane-lipid particle
   triglyceride (1-16:1, 2-18:1, 3-16:0) [endoplasmic reticulum membrane] <-> triglyceride (1-16:1, 2-18:1, 3-16:0) [lipid particle]

26. TAG (1-16:1, 2-18:1, 3-16:1) transport, ER membrane-lipid particle
   triglyceride (1-16:1, 2-18:1, 3-16:1) [endoplasmic reticulum membrane] <-> triglyceride (1-16:1, 2-18:1, 3-16:1) [lipid particle]

27. TAG (1-16:1, 2-18:1, 3-18:0) transport, ER membrane-lipid particle
   triglyceride (1-16:1, 2-18:1, 3-18:0) [endoplasmic reticulum membrane] <-> triglyceride (1-16:1, 2-18:1, 3-18:0) [lipid particle]

28. TAG (1-16:1, 2-18:1, 3-18:1) transport, ER membrane-lipid particle
   triglyceride (1-16:1, 2-18:1, 3-18:1) [endoplasmic reticulum membrane] <-> triglyceride (1-16:1, 2-18:1, 3-18:1) [lipid particle]

29. TAG (1-18:0, 2-18:1, 3-16:0) transport, ER membrane-lipid particle
   triglyceride (1-18:0, 2-18:1, 3-16:0) [endoplasmic reticulum membrane] <-> triglyceride (1-18:0, 2-18:1, 3-16:0) [lipid particle]

30. TAG (1-18:0, 2-18:1, 3-16:1) transport, ER membrane-lipid particle
   triglyceride (1-18:0, 2-18:1, 3-16:1) [endoplasmic reticulum membrane] <-> triglyceride (1-18:0, 2-18:1, 3-16:1) [lipid particle]

31. TAG (1-18:0, 2-18:1, 3-18:0) transport, ER membrane-lipid particle
   triglyceride (1-18:0, 2-18:1, 3-18:0) [endoplasmic reticulum membrane] <-> triglyceride (1-18:0, 2-18:1, 3-18:0) [lipid particle]

32. TAG (1-18:0, 2-18:1, 3-18:1) transport, ER membrane-lipid particle
   triglyceride (1-18:0, 2-18:1, 3-18:1) [endoplasmic reticulum membrane] <-> triglyceride (1-18:0, 2-18:1, 3-18:1) [lipid particle]

33. TAG (1-18:1, 2-18:1, 3-16:0) transport, ER membrane-lipid particle
   triglyceride (1-18:1, 2-18:1, 3-16:0) [endoplasmic reticulum membrane] <-> triglyceride (1-18:1, 2-18:1, 3-16:0) [lipid particle]

34. TAG (1-18:1, 2-18:1, 3-16:1) transport, ER membrane-lipid particle
   triglyceride (1-18:1, 2-18:1, 3-16:1) [endoplasmic reticulum membrane] <-> triglyceride (1-18:1, 2-18:1, 3-16:1) [lipid particle]

35. TAG (1-18:1, 2-18:1, 3-18:0) transport, ER membrane-lipid particle
   triglyceride (1-18:1, 2-18:1, 3-18:0) [endoplasmic reticulum membrane] <-> triglyceride (1-18:1, 2-18:1, 3-18:0) [lipid particle]

36. TAG (1-18:1, 2-18:1, 3-18:1) transport, ER membrane-lipid particle
   triglyceride (1-18:1, 2-18:1, 3-18:1) [endoplasmic reticulum membrane] <-> triglyceride (1-18:1, 2-18:1, 3-18:1) [lipid particle]

37. episterol transport, ER membrane-lipid particle
   episterol [endoplasmic reticulum membrane] <-> episterol [lipid particle]
   MetaNetX MNXR97944

38. fecosterol transport, ER membrane-lipid particle
   fecosterol [endoplasmic reticulum membrane] <-> fecosterol [lipid particle]
   MetaNetX MNXR99529

39. lanosterol transport, ER membrane-lipid particle
   lanosterol [endoplasmic reticulum membrane] <-> lanosterol [lipid particle]
   MetaNetX MNXR101014

40. zymosterol transport, ER membrane-lipid particle
   zymosterol [endoplasmic reticulum membrane] <-> zymosterol [lipid particle]
   MetaNetX MNXR105285

41. ergosteryl palmitoleate transport, ER membrane-lipid particle
   ergosteryl palmitoleate [endoplasmic reticulum membrane] <-> ergosteryl palmitoleate [lipid particle]

42. ergosteryl oleate transport, ER membrane-lipid particle
   ergosteryl oleate [endoplasmic reticulum membrane] <-> ergosteryl oleate [lipid particle]

43. episteryl palmitoleate transport, ER membrane-lipid particle
   episteryl palmitoleate [endoplasmic reticulum membrane] <-> episteryl palmitoleate [lipid particle]

44. episteryl oleate transport, ER membrane-lipid particle
   episteryl oleate [endoplasmic reticulum membrane] <-> episteryl oleate [lipid particle]

45. fecosteryl palmitoleate transport, ER membrane-lipid particle
   fecosteryl palmitoleate [endoplasmic reticulum membrane] <-> fecosteryl palmitoleate [lipid particle]

46. fecosteryl oleate transport, ER membrane-lipid particle
   fecosteryl oleate [endoplasmic reticulum membrane] <-> fecosteryl oleate [lipid particle]

47. lanosteryl palmitoleate transport, ER membrane-lipid particle
   lanosteryl palmitoleate [endoplasmic reticulum membrane] <-> lanosteryl palmitoleate [lipid particle]

48. lanosteryl oleate transport, ER membrane-lipid particle
   lanosteryl oleate [endoplasmic reticulum membrane] <-> lanosteryl oleate [lipid particle]

49. zymosteryl palmitoleate transport, ER membrane-lipid particle
   zymosteryl palmitoleate [endoplasmic reticulum membrane] <-> zymosteryl palmitoleate [lipid particle]

50. zymosteryl oleate transport, ER membrane-lipid particle
   zymosteryl oleate [endoplasmic reticulum membrane] <-> zymosteryl oleate [lipid particle]

51. phosphatidylcholine (1-16:0, 2-16:1) transport, ER membrane-lipid particle
   phosphatidylcholine (1-16:0, 2-16:1) [endoplasmic reticulum membrane] <-> phosphatidylcholine (1-16:0, 2-16:1) [lipid particle]

52. phosphatidylcholine (1-16:1, 2-16:1) transport, ER membrane-lipid particle
   phosphatidylcholine (1-16:1, 2-16:1) [endoplasmic reticulum membrane] <-> phosphatidylcholine (1-16:1, 2-16:1) [lipid particle]

53. phosphatidylcholine (1-18:0, 2-16:1) transport, ER membrane-lipid particle
   phosphatidylcholine (1-18:0, 2-16:1) [endoplasmic reticulum membrane] <-> phosphatidylcholine (1-18:0, 2-16:1) [lipid particle]

54. phosphatidylcholine (1-18:1, 2-16:1) transport, ER membrane-lipid particle
   phosphatidylcholine (1-18:1, 2-16:1) [endoplasmic reticulum membrane] <-> phosphatidylcholine (1-18:1, 2-16:1) [lipid particle]

55. phosphatidylcholine (1-16:0, 2-18:1) transport, ER membrane-lipid particle
   phosphatidylcholine (1-16:0, 2-18:1) [endoplasmic reticulum membrane] <-> phosphatidylcholine (1-16:0, 2-18:1) [lipid particle]

56. phosphatidylcholine (1-16:1, 2-18:1) transport, ER membrane-lipid particle
   phosphatidylcholine (1-16:1, 2-18:1) [endoplasmic reticulum membrane] <-> phosphatidylcholine (1-16:1, 2-18:1) [lipid particle]

57. phosphatidylcholine (1-18:0, 2-18:1) transport, ER membrane-lipid particle
   phosphatidylcholine (1-18:0, 2-18:1) [endoplasmic reticulum membrane] <-> phosphatidylcholine (1-18:0, 2-18:1) [lipid particle]

58. phosphatidylcholine (1-18:1, 2-18:1) transport, ER membrane-lipid particle
   phosphatidylcholine (1-18:1, 2-18:1) [endoplasmic reticulum membrane] <-> phosphatidylcholine (1-18:1, 2-18:1) [lipid particle]

59. phosphatidylethanolamine (1-16:0, 2-16:1) transport, ER membrane-lipid particle
   phosphatidylethanolamine (1-16:0, 2-16:1) [endoplasmic reticulum membrane] <-> phosphatidylethanolamine (1-16:0, 2-16:1) [lipid particle]

60. phosphatidylethanolamine (1-16:1, 2-16:1) transport, ER membrane-lipid particle
   phosphatidylethanolamine (1-16:1, 2-16:1) [endoplasmic reticulum membrane] <-> phosphatidylethanolamine (1-16:1, 2-16:1) [lipid particle]

61. phosphatidylethanolamine (1-18:0, 2-16:1) transport, ER membrane-lipid particle
   phosphatidylethanolamine (1-18:0, 2-16:1) [endoplasmic reticulum membrane] <-> phosphatidylethanolamine (1-18:0, 2-16:1) [lipid particle]

62. phosphatidylethanolamine (1-18:1, 2-16:1) transport, ER membrane-lipid particle
   phosphatidylethanolamine (1-18:1, 2-16:1) [endoplasmic reticulum membrane] <-> phosphatidylethanolamine (1-18:1, 2-16:1) [lipid particle]

63. phosphatidylethanolamine (1-16:0, 2-18:1) transport, ER membrane-lipid particle
   phosphatidylethanolamine (1-16:0, 2-18:1) [endoplasmic reticulum membrane] <-> phosphatidylethanolamine (1-16:0, 2-18:1) [lipid particle]

64. phosphatidylethanolamine (1-16:1, 2-18:1) transport, ER membrane-lipid particle
   phosphatidylethanolamine (1-16:1, 2-18:1) [endoplasmic reticulum membrane] <-> phosphatidylethanolamine (1-16:1, 2-18:1) [lipid particle]

65. phosphatidylethanolamine (1-18:0, 2-18:1) transport, ER membrane-lipid particle
   phosphatidylethanolamine (1-18:0, 2-18:1) [endoplasmic reticulum membrane] <-> phosphatidylethanolamine (1-18:0, 2-18:1) [lipid particle]

66. phosphatidylethanolamine (1-18:1, 2-18:1) transport, ER membrane-lipid particle
   phosphatidylethanolamine (1-18:1, 2-18:1) [endoplasmic reticulum membrane] <-> phosphatidylethanolamine (1-18:1, 2-18:1) [lipid particle]

67. 1-acylglycerophosphocholine (16:0) transport, ER membrane-lipid particle
   1-acylglycerophosphocholine (16:0) [endoplasmic reticulum membrane] <-> 1-acylglycerophosphocholine (16:0) [lipid particle]

68. 1-acylglycerophosphocholine (16:1) transport, ER membrane-lipid particle
   1-acylglycerophosphocholine (16:1) [endoplasmic reticulum membrane] <-> 1-acylglycerophosphocholine (16:1) [lipid particle]

69. 1-acylglycerophosphocholine (18:0) transport, ER membrane-lipid particle
   1-acylglycerophosphocholine (18:0) [endoplasmic reticulum membrane] <-> 1-acylglycerophosphocholine (18:0) [lipid particle]

70. 1-acylglycerophosphocholine (18:1) transport, ER membrane-lipid particle
   1-acylglycerophosphocholine (18:1) [endoplasmic reticulum membrane] <-> 1-acylglycerophosphocholine (18:1) [lipid particle]

71. 1-acylglycerophosphoethanolamine (16:0) transport, ER membrane-lipid particle
   1-acylglycerophosphoethanolamine (16:0) [endoplasmic reticulum membrane] <-> 1-acylglycerophosphoethanolamine (16:0) [lipid particle]

72. 1-acylglycerophosphoethanolamine (16:1) transport, ER membrane-lipid particle
   1-acylglycerophosphoethanolamine (16:1) [endoplasmic reticulum membrane] <-> 1-acylglycerophosphoethanolamine (16:1) [lipid particle]

73. 1-acylglycerophosphoethanolamine (18:0) transport, ER membrane-lipid particle
   1-acylglycerophosphoethanolamine (18:0) [endoplasmic reticulum membrane] <-> 1-acylglycerophosphoethanolamine (18:0) [lipid particle]

74. 1-acylglycerophosphoethanolamine (18:1) transport, ER membrane-lipid particle
   1-acylglycerophosphoethanolamine (18:1) [endoplasmic reticulum membrane] <-> 1-acylglycerophosphoethanolamine (18:1) [lipid particle]

75. phosphatidate (1-16:0, 2-18:1) transport, lipid particle-ER membrane
   phosphatidate (1-16:0, 2-18:1) [lipid particle] <-> phosphatidate (1-16:0, 2-18:1) [endoplasmic reticulum membrane]

76. phosphatidate (1-16:1, 2-18:1) transport, lipid particle-ER membrane
   phosphatidate (1-16:1, 2-18:1) [lipid particle] <-> phosphatidate (1-16:1, 2-18:1) [endoplasmic reticulum membrane]

77. phosphatidate (1-18:0, 2-18:1) transport, lipid particle-ER membrane
   phosphatidate (1-18:0, 2-18:1) [lipid particle] <-> phosphatidate (1-18:0, 2-18:1) [endoplasmic reticulum membrane]

78. phosphatidate (1-18:1, 2-18:1) transport, lipid particle-ER membrane
   phosphatidate (1-18:1, 2-18:1) [lipid particle] <-> phosphatidate (1-18:1, 2-18:1) [endoplasmic reticulum membrane]

Subsystem: Transport [erm, lp]